KBase model GCF_000184705.1: Folate biosynthesis
Organism: Thermaerobacter marianensis DSM 12885
11 reactions and 6 genes.
The model file names no subsystems; reactions are grouped by the subsystem or pathway that their identifiers have in BiGG, VMH, KEGG or MetaCyc, so a group may be only a fragment of its pathway.

1. GTP 8,9-hydrolase (rxn00302_c0), EC 3.5.4.16
   H2O + GTP => Formamidopyrimidine nucleoside triphosphate  (cytosol)
   Genes: TMAR_RS07095
   KEGG R00428

2. formamidopyrimidine nucleoside triphosphate amidohydrolase (rxn03419_c0), EC 3.5.4.16
   H2O + Formamidopyrimidine nucleoside triphosphate <=> Formate + H+ + 2,5-Diaminopyrimidine nucleoside triphosphate  (cytosol)
   Genes: TMAR_RS07095
   KEGG R05046

3. 2,5-Diaminopyrimidine nucleoside triphosphate mutase (rxn03421_c0), EC 3.5.4.16
   2,5-Diaminopyrimidine nucleoside triphosphate <=> 2,5-Diamino-6-(5'-triphosphoryl-3',4'-trihydroxy-2'-oxopentyl)- amino-4-oxopyrimidine  (cytosol)
   Genes: TMAR_RS07095
   KEGG R05048

4. 2-Amino-4-hydroxy-6-(erythro-1,2,3-trihydroxypropyl) dihydropteridine triphosphate hydrolase (rxn03174_c0), EC 3.5.4.16
   2,5-Diamino-6-(5'-triphosphoryl-3',4'-trihydroxy-2'-oxopentyl)- amino-4-oxopyrimidine => H2O + 7,8-Dihydroneopterin 3'-triphosphate  (cytosol)
   Genes: TMAR_RS07095
   KEGG R04639

5. 2-Amino-4-hydroxy-6-(erythro-1,2,3-trihydroxypropyl) dihydropteridine triphosphate phosphohydrolase (alkaline optimum) (rxn03167_c0), EC 3.1.3.1
   3 H2O + 7,8-Dihydroneopterin 3'-triphosphate => 3 Phosphate + 3 H+ + Dihydroneopterin  (cytosol)
   Genes: TMAR_RS01835
   KEGG R04620

6. 2-amino-4-hydroxy-6-(D-erythro-1,2,3-trihydroxypropyl)-7,8-dihydropteridine glycolaldehyde-lyase (rxn02504_c0), EC 4.1.2.25
   Dihydroneopterin => Glycolaldehyde + 6-hydroxymethyl dihydropterin  (cytosol)
   KEGG R03504

7. ATP:2-amino-4-hydroxy-6-hydroxymethyl-7,8-dihydropteridine 6'-pyrophosphotransferase (rxn02503_c0), EC 2.7.6.3
   ATP + 6-hydroxymethyl dihydropterin <=> AMP + H+ + 2-Amino-4-hydroxy-6-hydroxymethyl-7-8-dihydropteridinediphosphate  (cytosol)
   Genes: TMAR_RS00790
   KEGG R03503

8. 2-amino-4-hydroxy-6-hydroxymethyl-7,8-dihydropteridine-diphosphate:4-aminobenzoate 2-amino-4-hydroxydihydropteridine-6-methenyltransferase (rxn02201_c0), EC 2.5.1.15
   ABEE + 2-Amino-4-hydroxy-6-hydroxymethyl-7-8-dihydropteridinediphosphate => PPi + H+ + Dihydropteroate  (cytosol)
   Genes: TMAR_RS00785 and TMAR_RS02260
   KEGG R03067

9. 2-amino-4-hydroxy-6-hydroxymethyl-7,8-dihydropteridine:4-aminobenzoate 2-amino-4-hydroxydihydropteridine-6-methenyltransferase (rxn02200_c0), EC 2.5.1.15
   ABEE + 6-hydroxymethyl dihydropterin <=> H2O + Dihydropteroate  (cytosol)
   Genes: TMAR_RS00785 and TMAR_RS02260
   KEGG R03066

10. 7,8-dihydropteroate:L-glutamate ligase (ADP-forming) (rxn01603_c0), EC 6.3.2.12, 6.3.2.17
   ATP + L-Glutamate + Dihydropteroate => ADP + Phosphate + H+ + Dihydrofolate  (cytosol)
   Genes: TMAR_RS01485
   KEGG R02237

11. Tetrahydrofolate:L-glutamate gamma-ligase (ADP-forming) (rxn00689_c0), EC 6.3.2.17
   ATP + L-Glutamate + Tetrahydrofolate => ADP + Phosphate + H+ + THF-L-glutamate  (cytosol)
   Genes: TMAR_RS01485
   KEGG R00942